A KEGG organism pathway
Organism: Lacticaseibacillus paracasei subsp. paracasei (Prokaryotes > Bacteria > Bacilli > Lacticaseibacillus)
The steps and any description are KEGG's general ones. This genome's genes are matched to them by orthology.

## Genes
* LBPC_0226: aspartate racemase [K01779; EC 5.1.1.13]

## Compounds on the reference map, across all species
L-Serine; Viomycin; Bleomycin B2; Microcystin LR; Gramicidin S; Pristinamycin IA; Mycosubtilin; Tyrocidine; Fengycin; Surfactin; Lichenysin D; Iturin A; Bacillomycin D; Syringomycin; Bacitracin A; Aminomalonyl-[acp]; Colibactin

The pathway described above: Nonribosomal peptide structures - Lacticaseibacillus paracasei subsp. paracasei
KEGG pathway lpap01054
Class: Metabolism > Metabolism of terpenoids and polyketides
